D-galactarate degradation II in Enterobacter hormaechei
Subsystem of Enterobacter-Hormaechei (paromita98/RECONSTRUCTION-OF-GENOME-SCALE-METABOLIC-MODEL), a genome-scale metabolic model of Enterobacter hormaechei. It holds 3 reactions and 12 genes.

- D-Mucic acid → H2O + 5-Dehydro-4-deoxy-D-glucarate in the cytosol. galactarate hydro-lyase (5-dehydro-4-deoxy-D-glucarate-forming) (EC 4.2.1.42), encoded by NZ_CP035385_1_4160742_4159264 or NZ_CP035385_1_4186079_4187608.
- H+ + 5-Dehydro-4-deoxy-D-glucarate → H2O + CO2 + 2,5-Dioxopentanoate in the cytosol. 5-Dehydro-4-deoxy-D-glucarate hydro-lyase (decarboxylating) (EC 4.2.1.41), no gene assigned.
- H2O + NADP + 2,5-Dioxopentanoate ⇌ 2 H+ + 2-Oxoglutarate + NADPH in the cytosol. 2,5-dioxopentanoate:NADP+ 5-oxidoreductase (EC 1.2.1.26), encoded by NZ_CP035385_1_1187028_1185559 or NZ_CP035385_1_2208877_2210373 or NZ_CP035385_1_2261572_2263008 or NZ_CP035385_1_2338195_2339535 or NZ_CP035385_1_2487326_2485905 or NZ_CP035385_1_3870163_3868730 or NZ_CP035385_1_4301117_4299681 or NZ_CP035385_1_4646031_4644496 or NZ_CP035385_1_571692_573056 or NZ_CP035385_1_590638_589175.